Gut microbiome atlas model msp_0128: Aminoacyl-tRNA biosynthesis
Organism: Butyricimonas virosa (metagenomic species pangenome msp_0128)
18 reactions.
The model file names no subsystems; reactions are grouped by the subsystem or pathway that their identifiers have in BiGG, VMH, KEGG or MetaCyc, so a group may be only a fragment of its pathway.

reaction | equation | compartment | EC | gene rule | PMID
rxn06280: L-Tyrosine:tRNA(Tyr) ligase (AMP-forming) | ATP + H+ + L-Tyrosine + tRNA(Tyr) → PPi + AMP + L-Tyrosyl-tRNA(Tyr) | cytosol | 6.1.1.1 | - | -
rxn06300: L-Alanine:tRNA(Ala) ligase (AMP-forming) | ATP + L-Alanine + H+ + tRNA(Ala) → PPi + AMP + L-Alanyl-tRNA | cytosol | 6.1.1.7 | - | -
rxn06432: L-Arginine:tRNA(Arg) ligase (AMP-forming) | ATP + L-Arginine + H+ + tRNA(Arg) → PPi + AMP + L-Arginyl-tRNA | cytosol | 6.1.1.19 | - | -
rxn06434: L-Asparagine:tRNA(Asn) ligase (AMP-forming) | ATP + H+ + L-Asparagine + tRNA(Asn) → PPi + AMP + Asn-tRNA(Asn) | cytosol | 6.1.1.22 | - | -
rxn06435: L-Cysteine:tRNA(Cys) ligase (AMP-forming) | ATP + H+ + L-Cysteine + tRNA(Cys) → PPi + AMP + L-Cysteinyl-tRNA(Cys) | cytosol | 6.1.1.16 | - | -
rxn06437: L-Glutamine:tRNA(Gln) ligase (AMP-forming) | ATP + L-Glutamine + H+ + tRNA(Gln) → PPi + AMP + Gln-tRNA(Gln) | cytosol | 6.1.1.18 | - | -
rxn06438: Glycine:tRNA(Gly) ligase (AMP-forming) | ATP + Glycine + H+ + tRNA(Gly) → PPi + AMP + Glycyl-tRNA(Gly) | cytosol | 6.1.1.14 | - | -
rxn06439: L-Histidine:tRNA(His) ligase (AMP-forming) | ATP + H+ + L-Histidine + tRNA(His) → PPi + AMP + L-Histidyl-tRNA(His) | cytosol | 6.1.1.21 | - | -
rxn06440: L-Isoleucine:tRNA(Ile) ligase (AMP-forming) | ATP + H+ + L-Isoleucine + tRNA(Ile) → PPi + AMP + L-Isoleucyl-tRNA(Ile) | cytosol | 6.1.1.5 | - | -
rxn06441: L-Leucine:tRNA(Leu) ligase (AMP-forming) | ATP + H+ + L-Leucine + tRNA(Leu) → PPi + AMP + L-Leucyl-tRNA | cytosol | 6.1.1.4 | - | -
rxn06443: L-Methionine:tRNAMet ligase (AMP-forming) | ATP + L-Methionine + H+ + tRNA(Met) → PPi + AMP + L-Methionyl-tRNA | cytosol | 6.1.1.10 | - | -
rxn06444: L-Phenylalanine:tRNA(Ala) ligase (AMP-forming) | ATP + L-Phenylalanine + H+ + tRNA(Phe) → PPi + AMP + L-Phenylalanyl-tRNA(Phe) | cytosol | 6.1.1.20 | - | -
rxn06445: L-Proline:tRNA(Pro) ligase (AMP-forming) | ATP + H+ + L-Proline + tRNA(Pro) → PPi + AMP + L-Prolyl-tRNA(Pro) | cytosol | 6.1.1.15 | - | -
rxn06446: L-Serine:tRNA(Ser) ligase (AMP-forming) | ATP + L-Serine + tRNA(Ser) → PPi + AMP + L-Seryl-tRNA(Ser) | cytosol | 6.1.1.11 | - | -
rxn06447: L-Threonine:tRNA(Thr) ligase (AMP-forming) | ATP + L-Threonine + tRNA(Thr) → PPi + AMP + L-Threonyl-tRNA(Thr) | cytosol | 6.1.1.3 | - | -
rxn06448: L-Tryptophan -tRNA(Trp) ligase (AMP-forming) | ATP + L-Tryptophan + H+ + tRNA(Trp) → PPi + AMP + L-Tryptophanyl-tRNA(Trp) | cytosol | 6.1.1.2 | - | -
rxn06449: L-Valine:tRNAVal ligase (AMP-forming) | ATP + H+ + L-Valine + tRNA(Val) → PPi + AMP + L-Valyl-tRNA(Val) | cytosol | 6.1.1.9 | - | -
rxn06936: L-Aspartate:tRNA(Asp) ligase (AMP-forming) | ATP + L-Aspartate + H+ + tRNA(Asp) → PPi + AMP + L-Aspartyl-tRNA(Asp) | cytosol | 6.1.1.12, 6.1.1.23 | - | -